# Ribosome - Mesomycoplasma hyorhinis GDL-1
KEGG pathway mhh03010
Organism: Mesomycoplasma hyorhinis GDL-1 (Prokaryotes > Bacteria > Mycoplasmatota > Mesomycoplasma)
Derived from the reference map by orthology, which does not show that the pathway is active here.
Class: Genetic Information Processing > Translation

[Genes]
* rpsB (MYM_0428): ribosomal protein S2 [K02967]
* rpsC (MYM_0412): ribosomal protein S3 [K02982]
* rpsD (MYM_0086): ribosomal protein S4 [K02986]
* rpsE (MYM_0401): ribosomal protein S5 [K02988]
* rpsF (MYM_0557): ribosomal protein S6 [K02990]
* rpsG (MYM_0530): ribosomal protein S7 [K02992]
* rpsH (MYM_0404): ribosomal protein S8 [K02994]
* rpsI (MYM_0127): ribosomal protein S9 [K02996]
* rpsJ (MYM_0419): ribosomal protein S10 [K02946]
* rpsK (MYM_0393): ribosomal protein S11 [K02948]
* rpsL (MYM_0529): ribosomal protein S12 [K02950]
* rpsM (MYM_0394): ribosomal protein S13 [K02952]
* rpsN (MYM_0405): ribosomal protein S14 [K02954]
* rpsO (MYM_0167): ribosomal protein S15 [K02956]
* rpsP (MYM_0291): ribosomal protein S16 [K02959]
* rpsQ (MYM_0409): ribosomal protein S17 [K02961]
* rpsR (MYM_0555): ribosomal protein S18 [K02963]
* rpsS (MYM_0414): ribosomal protein S19 [K02965]
* rpsT (MYM_0437): ribosomal protein S20 [K02968]
* rplA (MYM_0312): ribosomal protein L1 [K02863]
* rplB (MYM_0415): ribosomal protein L2 [K02886]
* rplC (MYM_0418): ribosomal protein L3 [K02906]
* rplD (MYM_0417): ribosomal protein L4 [K02926]
* rplE (MYM_0406): ribosomal protein L5 [K02931]
* rplF (MYM_0403): ribosomal protein L6 [K02933]
* rplL (MYM_0057): ribosomal protein L7/L12 [K02935]
* rplI (MYM_0353): ribosomal protein L9 [K02939]
* rplJ (MYM_0056): ribosomal protein L10 [K02864]
* rplK (MYM_0313): ribosomal protein L11 [K02867]
* rplM (MYM_0126): ribosomal protein L13 [K02871]
* rplN (MYM_0408): ribosomal protein L14 [K02874]
* rplO (MYM_0400): ribosomal protein L15 [K02876]
* rplP (MYM_0411): ribosomal protein L16 [K02878]
* rplQ (MYM_0391): ribosomal protein L17 [K02879]
* rplR (MYM_0402): ribosomal protein L18 [K02881]
* rplS (MYM_0293): ribosomal protein L19 [K02884]
* rplT (MYM_0548): ribosomal protein L20 [K02887]
* rplU (MYM_0504): ribosomal protein L21 [K02888]
* rplV (MYM_0413): ribosomal protein L22 [K02890]
* rplW (MYM_0416): ribosomal protein L23 [K02892]
* rplX (MYM_0407): ribosomal protein L24 [K02895]
* rpmA (MYM_0505): ribosomal protein L27 [K02899]
* rpmB (MYM_0547): ribosomal protein L28 [K02902]
* rpmC (MYM_0410): ribosomal protein L29 [K02904]
* rpmE (MYM_0265): ribosomal protein L31 [K02909]
* rpmF (MYM_0579): ribosomal protein L32 [K02911]
* rpmG-1 (MYM_0154): ribosomal protein L33 [K02913]
* rpmG-2 (MYM_0345): ribosomal protein L33 [K02913]
* rpmH (MYM_0741): ribosomal protein L34 [K02914]
* rpmI (MYM_0549): ribosomal protein L35 [K02916]
* rpmJ (MYM_0395): ribosomal protein L36 [K02919]
* rrs (MYM_0017): 16S ribosomal RNA [K01977]
* rrl (MYM_0018): 23S ribosomal RNA [K01980]
* rrf (MYM_0704): 5S ribosomal RNA [K01985]
